A KEGG organism pathway
Organism: Geobacter sulfurreducens KN400 (Prokaryotes > Bacteria > Thermodesulfobacteriota > Geobacter)
Genes are placed on KEGG's reference pathway by orthology. The organism may not use every step.

## Reaction sequence 1
1. Pyruvate => (S)-2-Acetolactate. (S)-2-Acetolactate + CO2 <=> 2 Pyruvate (R00226, EC 2.2.1.6). Catalysed by acetolactate synthase I/II/III large subunit: ilvB (KN400_1937); acetolactate synthase I/III small subunit: ilvN (KN400_1936).
2. (S)-2-Acetolactate <=> 3-Hydroxy-3-methyl-2-oxobutanoic acid (R05071, EC 1.1.1.86). Catalysed by ketol-acid reductoisomerase: ilvC (KN400_1935).
3. 3-Hydroxy-3-methyl-2-oxobutanoic acid => (R)-2,3-Dihydroxy-3-methylbutanoate. (R)-2,3-Dihydroxy-3-methylbutanoate + NADP+ <=> 3-Hydroxy-3-methyl-2-oxobutanoic acid + NADPH + H+ (R04440, EC 1.1.1.86). Catalysed by ketol-acid reductoisomerase: ilvC.
* Alternative to steps 2-3: (S)-2-Acetolactate => (R)-2,3-Dihydroxy-3-methylbutanoate. (R)-2,3-Dihydroxy-3-methylbutanoate + NADP+ <=> (S)-2-Acetolactate + NADPH + H+ (R04439, EC 1.1.1.86). Catalysed by ketol-acid reductoisomerase: ilvC.
4. (R)-2,3-Dihydroxy-3-methylbutanoate => 3-Methyl-2-oxobutanoic acid. (R)-2,3-Dihydroxy-3-methylbutanoate <=> 3-Methyl-2-oxobutanoic acid + H2O (R04441, EC 4.2.1.9). Catalysed by dihydroxy-acid dehydratase: ilvD (KN400_1938).
5. 3-Methyl-2-oxobutanoic acid <=> L-Valine. L-Valine + 2-Oxoglutarate <=> 3-Methyl-2-oxobutanoic acid + L-Glutamate (R01214, EC 2.6.1.42). Catalysed by branched-chain amino acid aminotransferase: ilvE (KN400_0632).
6. New starting compound: 2-Oxobutanoate => (S)-2-Aceto-2-hydroxybutanoate. Pyruvate + 2-Oxobutanoate <=> (S)-2-Aceto-2-hydroxybutanoate + CO2 (R08648, EC 2.2.1.6). Catalysed by acetolactate synthase I/II/III large subunit: ilvB; acetolactate synthase I/III small subunit: ilvN.
7. (S)-2-Aceto-2-hydroxybutanoate <=> (R)-3-Hydroxy-3-methyl-2-oxopentanoate (R05069, EC 1.1.1.86). Catalysed by ketol-acid reductoisomerase: ilvC.
8. (R)-3-Hydroxy-3-methyl-2-oxopentanoate => (R)-2,3-Dihydroxy-3-methylpentanoate. (R)-2,3-Dihydroxy-3-methylpentanoate + NADP+ <=> (R)-3-Hydroxy-3-methyl-2-oxopentanoate + NADPH + H+ (R05068, EC 1.1.1.86). Catalysed by ketol-acid reductoisomerase: ilvC.
9. (R)-2,3-Dihydroxy-3-methylpentanoate => (S)-3-Methyl-2-oxopentanoic acid. (R)-2,3-Dihydroxy-3-methylpentanoate <=> (S)-3-Methyl-2-oxopentanoic acid + H2O (R05070, EC 4.2.1.9). Catalysed by dihydroxy-acid dehydratase: ilvD.
10. (S)-3-Methyl-2-oxopentanoic acid <=> L-Isoleucine. L-Isoleucine + 2-Oxoglutarate <=> (S)-3-Methyl-2-oxopentanoic acid + L-Glutamate (R02199, EC 2.6.1.42). Catalysed by branched-chain amino acid aminotransferase: ilvE.

## Reaction sequence 2
1. Oxaloacetate + Acetyl-CoA => Citrate. Citrate + CoA <=> Acetyl-CoA + H2O + Oxaloacetate (R00351, EC 2.3.3.1). Catalysed by citrate synthase: gltA (KN400_1082).
2. Citrate => Isocitrate. Citrate <=> cis-Aconitate + H2O (R01325, EC 4.2.1.3). Catalysed by aconitate hydratase: acnA (KN400_0825), KN400_2393; aconitate hydratase 2 / 2-methylisocitrate dehydratase: acnB (KN400_1684). Then: Isocitrate <=> cis-Aconitate + H2O (R01900, EC 4.2.1.3). Catalysed by aconitate hydratase: acnA, KN400_2393; aconitate hydratase 2 / 2-methylisocitrate dehydratase: acnB. Alternatively: Citrate <=> Isocitrate (R01324, EC 4.2.1.3). Catalysed by aconitate hydratase: acnA, KN400_2393; aconitate hydratase 2 / 2-methylisocitrate dehydratase: acnB.
3. Isocitrate => 2-Oxoglutarate. Isocitrate + NADP+ <=> Oxalosuccinate + NADPH + H+ (R01899, EC 1.1.1.42). Catalysed by isocitrate dehydrogenase: icd (KN400_1492). Then: Oxalosuccinate <=> 2-Oxoglutarate + CO2 (R00268, EC 1.1.1.42). Catalysed by isocitrate dehydrogenase: icd. Alternatively: Isocitrate + NADP+ <=> 2-Oxoglutarate + CO2 + NADPH + H+ (R00267, EC 1.1.1.42). Catalysed by isocitrate dehydrogenase: icd.

## Reaction sequence 3
1. L-Glutamate => N-Acetyl-L-glutamate. Acetyl-CoA + L-Glutamate <=> CoA + N-Acetyl-L-glutamate (R00259, EC 2.3.1.1). Catalysed by amino-acid N-acetyltransferase: argA (KN400_2082); glutamate N-acetyltransferase / amino-acid N-acetyltransferase: argJ (KN400_2071).
2. N-Acetyl-L-glutamate => N-Acetyl-L-glutamate 5-phosphate. ATP + N-Acetyl-L-glutamate <=> ADP + N-Acetyl-L-glutamate 5-phosphate (R02649, EC 2.7.2.8). Catalysed by acetylglutamate kinase: argB (KN400_0126).
3. N-Acetyl-L-glutamate 5-phosphate => N-Acetyl-L-glutamate 5-semialdehyde. N-Acetyl-L-glutamate 5-semialdehyde + Orthophosphate + NADP+ <=> N-Acetyl-L-glutamate 5-phosphate + NADPH + H+ (R03443, EC 1.2.1.38). Catalysed by N-acetyl-gamma-glutamyl-phosphate reductase: argC (KN400_2817).
4. N-Acetyl-L-glutamate 5-semialdehyde => N-Acetylornithine. N-Acetylornithine + 2-Oxoglutarate <=> N-Acetyl-L-glutamate 5-semialdehyde + L-Glutamate (R02283, EC 2.6.1.11). Catalysed by acetylornithine/N-succinyldiaminopimelate aminotransferase: argD (KN400_0127).
5. N-Acetylornithine => L-Ornithine. N-Acetylornithine + L-Glutamate <=> L-Ornithine + N-Acetyl-L-glutamate (R02282, EC 2.3.1.35). Catalysed by glutamate N-acetyltransferase / amino-acid N-acetyltransferase: argJ.

## Reaction sequence 4
1. 3-Methyl-2-oxobutanoic acid + Acetyl-CoA => alpha-Isopropylmalate. alpha-Isopropylmalate + CoA <=> Acetyl-CoA + 3-Methyl-2-oxobutanoic acid + H2O (R01213, EC 2.3.3.13). Catalysed by 2-isopropylmalate synthase: cimA (KN400_1821), leuA (KN400_1932).
2. alpha-Isopropylmalate => (2R,3S)-3-Isopropylmalate. alpha-Isopropylmalate <=> 2-Isopropylmaleate + H2O (R03968, EC 4.2.1.33). Catalysed by 3-isopropylmalate/(R)-2-methylmalate dehydratase large subunit: leuC (KN400_1929); 3-isopropylmalate/(R)-2-methylmalate dehydratase small subunit: leuD (KN400_1928). Then: (2R,3S)-3-Isopropylmalate <=> 2-Isopropylmaleate + H2O (R04001, EC 4.2.1.33). Catalysed by 3-isopropylmalate/(R)-2-methylmalate dehydratase large subunit: leuC; 3-isopropylmalate/(R)-2-methylmalate dehydratase small subunit: leuD.
3. (2R,3S)-3-Isopropylmalate => 4-Methyl-2-oxopentanoate. (2R,3S)-3-Isopropylmalate + NAD+ <=> (2S)-2-Isopropyl-3-oxosuccinate + NADH + H+ (R04426, EC 1.1.1.85). Catalysed by 3-isopropylmalate dehydrogenase: leuB (KN400_2822). Then: 4-Methyl-2-oxopentanoate + CO2 <=> (2S)-2-Isopropyl-3-oxosuccinate (R01652). Non-enzymatic.

## Reaction sequence 5
1. Pyruvate + Thiamin diphosphate => 2-(alpha-Hydroxyethyl)thiamine diphosphate. Pyruvate + Thiamin diphosphate <=> 2-(alpha-Hydroxyethyl)thiamine diphosphate + CO2 (R00014, EC 1.2.4.1, 2.2.1.6). Catalysed by pyruvate dehydrogenase E1 component subunit alpha: pdhA (KN400_2391), bkdA (KN400_2595); pyruvate dehydrogenase E1 component subunit beta: pdhB (KN400_2385), bkdB (KN400_2596); acetolactate synthase I/II/III large subunit: ilvB; acetolactate synthase I/III small subunit: ilvN.
2. 2-(alpha-Hydroxyethyl)thiamine diphosphate + Enzyme N6-(lipoyl)lysine <=> [Dihydrolipoyllysine-residue acetyltransferase] S-acetyldihydrolipoyllysine + Thiamin diphosphate (R03270, EC 1.2.4.1). Catalysed by pyruvate dehydrogenase E1 component subunit alpha: pdhA, bkdA; pyruvate dehydrogenase E1 component subunit beta: pdhB, bkdB.
3. [Dihydrolipoyllysine-residue acetyltransferase] S-acetyldihydrolipoyllysine => Acetyl-CoA + Enzyme N6-(dihydrolipoyl)lysine. Acetyl-CoA + Enzyme N6-(dihydrolipoyl)lysine <=> CoA + [Dihydrolipoyllysine-residue acetyltransferase] S-acetyldihydrolipoyllysine (R02569, EC 2.3.1.12). Catalysed by pyruvate dehydrogenase E2 component (dihydrolipoyllysine-residue acetyltransferase): aceF (KN400_2384), bkdF (KN400_2597).
* Alternative to steps 1-3: Pyruvate => Acetyl-CoA. Pyruvate + CoA + NAD+ <=> Acetyl-CoA + CO2 + NADH + H+ (R00209, EC 1.2.1.104). Catalysed by pyruvate dehydrogenase E1 component subunit alpha: pdhA, bkdA; pyruvate dehydrogenase E1 component subunit beta: pdhB, bkdB; dihydrolipoyl dehydrogenase: lpdA-1 (KN400_2394), lpdA-2 (KN400_2535); pyruvate dehydrogenase E2 component (dihydrolipoyllysine-residue acetyltransferase): aceF, bkdF. Alternatively: 2 Reduced ferredoxin + Acetyl-CoA + CO2 + 2 H+ <=> 2 Oxidized ferredoxin + Pyruvate + CoA (R01196, EC 1.2.7.1, 1.2.7.11). Catalysed by 2-oxoglutarate/2-oxoacid ferredoxin oxidoreductase subunit alpha: korA (KN400_1495), vorA (KN400_1887); 2-oxoglutarate/2-oxoacid ferredoxin oxidoreductase subunit beta: korB (KN400_1496), vorB (KN400_1886); pyruvate-ferredoxin/flavodoxin oxidoreductase: por (KN400_0073). Alternatively: Pyruvate + CoA + Oxidized flavodoxin <=> Acetyl-CoA + CO2 + Reduced flavodoxin (R10866, EC 1.2.8.1). Catalysed by pyruvate-ferredoxin/flavodoxin oxidoreductase: por.
4. Enzyme N6-(dihydrolipoyl)lysine => Enzyme N6-(lipoyl)lysine. Enzyme N6-(dihydrolipoyl)lysine + NAD+ <=> Enzyme N6-(lipoyl)lysine + NADH + H+ (R07618, EC 1.8.1.4). Catalysed by dihydrolipoyl dehydrogenase: lpdA-1, lpdA-2.

## Reaction sequence 6 (genes listed for only part of it)
1. Pyruvate => (R)-2-Methylmalate. Reaction R07399. No gene is listed for this step.
2. (R)-2-Methylmalate => 2-Methylmaleate. (R)-2-Methylmalate <=> 2-Methylmaleate + H2O (R03896, EC 4.2.1.35). Catalysed by 3-isopropylmalate/(R)-2-methylmalate dehydratase large subunit: leuC; 3-isopropylmalate/(R)-2-methylmalate dehydratase small subunit: leuD.
3. 2-Methylmaleate => D-erythro-3-Methylmalate. 2-Methylmaleate + H2O <=> D-erythro-3-Methylmalate (R03898, EC 4.2.1.35). Catalysed by 3-isopropylmalate/(R)-2-methylmalate dehydratase large subunit: leuC; 3-isopropylmalate/(R)-2-methylmalate dehydratase small subunit: leuD.
4. D-erythro-3-Methylmalate => 2-Oxobutanoate. 2-Oxobutanoate + CO2 + NADH + H+ <=> D-erythro-3-Methylmalate + NAD+ (R00994, EC 1.1.1.85). Catalysed by 3-isopropylmalate dehydrogenase: leuB.

## Further reactions
* L-Aspartate => 4-Phospho-L-aspartate. ATP + L-Aspartate <=> ADP + 4-Phospho-L-aspartate (R00480, EC 2.7.2.4). Catalysed by aspartate kinase: KN400_1822.
* 4-Phospho-L-aspartate => L-Aspartate 4-semialdehyde. L-Aspartate 4-semialdehyde + Orthophosphate + NADP+ <=> 4-Phospho-L-aspartate + NADPH + H+ (R02291, EC 1.2.1.11). Catalysed by aspartate-semialdehyde dehydrogenase: asd (KN400_2821).
* 2-Oxoglutarate <=> L-Glutamate. L-Alanine + 2-Oxoglutarate <=> Pyruvate + L-Glutamate (R00258, EC 2.6.1.2). Catalysed by alanine-synthesizing transaminase: KN400_0092.
* Links 2-Oxoglutarate + L-Phenylalanine and L-Glutamate + Phenylpyruvate. L-Phenylalanine + 2-Oxoglutarate <=> Phenylpyruvate + L-Glutamate (R00694, EC 2.6.1.1). Catalysed by aspartate aminotransferase: KN400_1216; aspartate aminotransferase: KN400_1039.
* Links 2-Oxoglutarate + L-Tyrosine and L-Glutamate + 3-(4-Hydroxyphenyl)pyruvate. L-Tyrosine + 2-Oxoglutarate <=> 3-(4-Hydroxyphenyl)pyruvate + L-Glutamate (R00734, EC 2.6.1.1). Catalysed by aspartate aminotransferase: KN400_1216; aspartate aminotransferase: KN400_1039.
* 2-Oxoglutarate => Succinyl-CoA. 2 Reduced ferredoxin + Succinyl-CoA + CO2 + 2 H+ <=> 2 Oxidized ferredoxin + 2-Oxoglutarate + CoA (R01197, EC 1.2.7.11, 1.2.7.3). Catalysed by 2-oxoglutarate/2-oxoacid ferredoxin oxidoreductase subunit alpha: korA, vorA; 2-oxoglutarate/2-oxoacid ferredoxin oxidoreductase subunit beta: korB, vorB; 2-oxoglutarate ferredoxin oxidoreductase subunit delta: korD (KN400_1494), vorD (KN400_1888); 2-oxoglutarate ferredoxin oxidoreductase subunit gamma: korC (KN400_1497), vorC (KN400_1885).
* 2-Oxoglutarate => Succinyl-CoA. 2-Oxoglutarate + CoA + NAD+ <=> Succinyl-CoA + CO2 + NADH + H+ (R08549, EC 1.2.1.105). Catalysed by 2-oxoglutarate dehydrogenase E1 component: sucA (KN400_2397); dihydrolipoyl dehydrogenase: lpdA-1, lpdA-2; 2-oxoglutarate dehydrogenase E2 component (dihydrolipoamide succinyltransferase): sucB (KN400_2396).
* 2-Oxoadipate => Glutaryl-CoA. 2-Oxoadipate + CoA + NAD+ <=> Glutaryl-CoA + CO2 + NADH + H+ (R01933, EC 1.2.1.-). Catalysed by dihydrolipoyl dehydrogenase: lpdA-1, lpdA-2; 2-oxoglutarate dehydrogenase E2 component (dihydrolipoamide succinyltransferase): sucB.
* 3-Methyl-2-oxobutanoic acid => 2-Methylpropanoyl-CoA. 3-Methyl-2-oxobutanoic acid + CoA + NAD+ <=> 2-Methylpropanoyl-CoA + CO2 + NADH + H+ (R01210, EC 1.2.1.25). Catalysed by dihydrolipoyl dehydrogenase: lpdA-1, lpdA-2.
* 2-Oxobutanoate <=> (S)-2-Aminobutanoate. (S)-2-Aminobutanoate + 2-Oxoglutarate <=> 2-Oxobutanoate + L-Glutamate (R10991, EC 2.6.1.42). Catalysed by branched-chain amino acid aminotransferase: ilvE.
* (S)-3-Methyl-2-oxopentanoic acid => (S)-2-Methylbutanoyl-CoA. (S)-3-Methyl-2-oxopentanoic acid + CoA + NAD+ <=> (S)-2-Methylbutanoyl-CoA + CO2 + NADH + H+ (R03171, EC 1.2.1.25). Catalysed by dihydrolipoyl dehydrogenase: lpdA-1, lpdA-2.
* Oxaloacetate <=> L-Aspartate. L-Aspartate + 2-Oxoglutarate <=> Oxaloacetate + L-Glutamate (R00355, EC 2.6.1.1). Catalysed by aspartate aminotransferase: KN400_1216; aspartate aminotransferase: KN400_1039.
* alpha-Isopropylmalate => (2R,3S)-3-Isopropylmalate. (2R,3S)-3-Isopropylmalate <=> alpha-Isopropylmalate (R10170, EC 4.2.1.33). Catalysed by 3-isopropylmalate/(R)-2-methylmalate dehydratase large subunit: leuC; 3-isopropylmalate/(R)-2-methylmalate dehydratase small subunit: leuD.
* (2R,3S)-3-Isopropylmalate => 4-Methyl-2-oxopentanoate. (2R,3S)-3-Isopropylmalate + NAD+ <=> 4-Methyl-2-oxopentanoate + CO2 + NADH + H+ (R10052, EC 1.1.1.85). Catalysed by 3-isopropylmalate dehydrogenase: leuB.
* 4-Methyl-2-oxopentanoate <=> L-Leucine. L-Leucine + 2-Oxoglutarate <=> 4-Methyl-2-oxopentanoate + L-Glutamate (R01090, EC 2.6.1.42). Catalysed by branched-chain amino acid aminotransferase: ilvE.
* 4-Methyl-2-oxopentanoate => 3-Methylbutanoyl-CoA. 4-Methyl-2-oxopentanoate + CoA + NAD+ <=> 3-Methylbutanoyl-CoA + CO2 + NADH + H+ (R01651, EC 1.2.1.25). Catalysed by dihydrolipoyl dehydrogenase: lpdA-1, lpdA-2.
* 2-(2'-Methylthio)ethylmalic acid <=> 3-(2'-Methylthio)ethylmalic acid (R08620, EC 4.2.1.170). Catalysed by 3-isopropylmalate/(R)-2-methylmalate dehydratase large subunit: leuC.
* Links 2-Oxo-5-methylthiopentanoic acid and Homomethionine. 2-Oxo-5-methylthiopentanoic acid + L-Amino acid <=> Homomethionine + 2-Oxo acid (R08622, EC 2.6.1.-). Catalysed by branched-chain amino acid aminotransferase: ilvE.
* 2-(3'-Methylthio)propylmalic acid <=> 3-(3'-Methylthio)propylmalic acid (R08624, EC 4.2.1.170). Catalysed by 3-isopropylmalate/(R)-2-methylmalate dehydratase large subunit: leuC.
* Links 2-Oxo-6-methylthiohexanoic acid and Dihomomethionine. 2-Oxo-6-methylthiohexanoic acid + L-Amino acid <=> Dihomomethionine + 2-Oxo acid (R08626, EC 2.6.1.-). Catalysed by branched-chain amino acid aminotransferase: ilvE.
* 2-(4'-Methylthio)butylmalic acid <=> 3-(4'-Methylthio)butylmalic acid (R08628, EC 4.2.1.170). Catalysed by 3-isopropylmalate/(R)-2-methylmalate dehydratase large subunit: leuC.
* 2-(5'-Methylthio)pentylmalic acid <=> 3-(5'-Methylthio)pentylmalic acid (R08634, EC 4.2.1.170). Catalysed by 3-isopropylmalate/(R)-2-methylmalate dehydratase large subunit: leuC.
* 2-(6'-Methylthio)hexylmalic acid <=> 3-(6'-Methylthio)hexylmalic acid (R08641, EC 4.2.1.170). Catalysed by 3-isopropylmalate/(R)-2-methylmalate dehydratase large subunit: leuC.
* 2-(7'-Methylthio)heptylmalic acid <=> 3-(7'-Methylthio)heptylmalic acid (R08645, EC 4.2.1.170). Catalysed by 3-isopropylmalate/(R)-2-methylmalate dehydratase large subunit: leuC.

Name of this pathway: 2-Oxocarboxylic acid metabolism - Geobacter sulfurreducens KN400
KEGG pathway gsk01210
Class: Pathway map

## Modules complete in this genome
* Valine/isoleucine biosynthesis, pyruvate => valine / 2-oxobutanoate => isoleucine (M00019)
* Ornithine biosynthesis, glutamate => ornithine (M00028)
* Citrate cycle, first carbon oxidation, oxaloacetate => 2-oxoglutarate (M00010)
* Citrate cycle, second carbon oxidation, 2-oxoglutarate => oxaloacetate (M00011)
* Leucine biosynthesis, 2-oxoisovalerate => 2-oxoisocaproate (M00432)
* Pyruvate oxidation, pyruvate => acetyl-CoA (M00307)
